Pyrimidine catabolism in Bacillus atrophaeus C89
Subsystem of AGORA2 Bacillus atrophaeus C89, a genome-scale metabolic model of Bacillus atrophaeus C89, version 2.01. It holds 19 reactions and 21 genes.

- 2-Deoxy-5-hydroxymethylcytidine-5-diphosphate + ATP ⇌ 2-Deoxy-5-hydroxymethylcytidine-5-triphosphate + ADP in the cytosol. ATP:2-deoxy-5-hydroxymethylcytidine-5-diphosphate phosphotransferase, encoded by ndk [WP_004429759.1].
- dCTP + 2 Water → dUMP + Ammonium + Diphosphate in the cytosol. dCTP aminohydrolase (dUMP-forming), encoded by UY9_RS02275 or WP_004429483.1.
- dUMP + Water → Deoxyuridine + hydrogenphosphate in the cytosol. 5-Nucleotidase (dUMP) (EC 3.1.3.5, 3.1.3.89), encoded by UY9_RS17735 or UY9_RS13565.
- (S)-dihydroorotate + Nicotinamide adenine dinucleotide → proton + Nicotinamide adenine dinucleotide - reduced + Orotate in the cytosol. NAD dependent dihydoorotic acid dehydrogenase, encoded by 334727.3.4175_11.peg or 334727.3.4176_10.peg.
- 5,6-dihydrouracil + Water → N-carbamoyl-beta-alaninate + proton in the cytosol. Dihydropyrimidinase (5, 6-Dihydrouracil) (EC 3.5.2.2), encoded by UY9_RS17230 or UY9_RS14125 or UY9_RS13940.
- dUTP + Water → dUMP + proton + Diphosphate in the cytosol. DUTP Diphosphatase (EC 3.6.1.-, 3.6.1.23, 3.6.1.9), encoded by UY9_RS05515 or (WP_003327208.1 or UY9_RS10805 or AAHT65_RS04095 [WP_003326596.1]).
- Water + UMP → hydrogenphosphate + Uridine in the cytosol. 5-Nucleotidase (UMP) (EC 3.1.3.5), encoded by UY9_RS17735 or UY9_RS13565.
- hydrogenphosphate + Uridine ⇌ alpha-D-Ribose 1-phosphate + uracil in the cytosol. Pyrimidine-Nucleoside Phosphorylase (Uracil) (EC 2.4.2.2, 2.4.2.3), encoded by WP_003326239.1 or UY9_RS06615.
- cytosine + alpha-D-Ribose 1-phosphate ⇌ Cytidine + hydrogenphosphate in the cytosol. pyrimidine nucleoside phosphorylase cytosine (EC 2.4.2.2), encoded by UY9_RS06615 or WP_003326239.1.
- Cytidine + Water + proton → Ammonium + Uridine in the cytosol. Cytidine Deaminase (EC 3.5.4.5), encoded by (UY9_RS02275 or WP_004429483.1) or UY9_RS02760.
- CMP + Water → Cytidine + hydrogenphosphate in the cytosol. 5-Nucleotidase (CMP) (EC 3.1.3.5, 3.1.3.91), encoded by UY9_RS17735 or UY9_RS13565.
- dTMP + Water → hydrogenphosphate + Thymidine in the cytosol. 5-Nucleotidase (dTMP) (EC 3.1.3.35, 3.1.3.5, 3.1.3.89), encoded by UY9_RS17735 or UY9_RS13565.
- 5,6-dihydrouracil + Nicotinamide adenine dinucleotide → proton + Nicotinamide adenine dinucleotide - reduced + uracil in the cytosol. 5, 6-Dihydrouracil:NAD+ Oxidoreductase (EC 1.3.1.1), encoded by WP_004429778.1 or UY9_RS04015.
- proton + Nicotinamide adenine dinucleotide - reduced + Thymine → 5,6-dihydrothymine + Nicotinamide adenine dinucleotide in the cytosol. 5, 6-Dihydrothymine:NAD+ Oxidoreductase (EC 1.3.1.1), encoded by WP_004429778.1 or UY9_RS04015.
- 5,6-dihydrothymine + Water → 3-Ureidoisobutyrate + proton in the cytosol. Dihydropyrimidinase (Dihydrothymine) (EC 3.5.2.2), encoded by UY9_RS17230 or UY9_RS13940 or UY9_RS14125.
- dCMP + Water + proton → dUMP + Ammonium in the cytosol. dCMP deaminase irreversible, encoded by UY9_RS02125.
- Deoxycytidine + Water + proton → Deoxyuridine + Ammonium in the cytosol. Deoxycytidine Deaminase (EC 3.5.4.5), encoded by (WP_004429483.1 or UY9_RS02275) or UY9_RS02760.
- dCMP + Water → Deoxycytidine + hydrogenphosphate in the cytosol. 5-Nucleotidase (dCMP) (EC 3.1.3.5, 3.1.3.89), encoded by UY9_RS17735 or UY9_RS13565.
- ATP + Deoxycytidine → ADP + dCMP + proton in the cytosol. ATP:Deoxycitidine 5-Phosphotransferase (EC 2.7.1.74), encoded by dck [WP_003328099.1].

Genes: ndk, UY9_RS02275, WP_004429483.1, UY9_RS02760, UY9_RS02125, 334727.3.4175_11.peg, 334727.3.4176_10.peg, UY9_RS17230, UY9_RS14125, UY9_RS13940, UY9_RS05515, WP_003327208.1, UY9_RS10805, AAHT65_RS04095, UY9_RS17735, UY9_RS13565, UY9_RS06615, WP_003326239.1, WP_004429778.1, UY9_RS04015, dck